One subsystem of Burkholderia cepacia R1808 (ModelSEED/ProjectNotebooks), a genome-scale metabolic model of Burkholderia cepacia: 5 reactions and 16 genes.
The model file names no subsystems; reactions are grouped by the subsystem or pathway that their identifiers have in BiGG, VMH, KEGG or MetaCyc, so a group may be only a fragment of its pathway.

reaction | equation | compartment | EC | gene rule | PMID
Acetyl-CoA:acetyl-CoA C-acetyltransferase | 2 Acetyl-CoA <=> Acetoacetyl-CoA + CoA | cytosol | 2.3.1.9 | peg_2010 or peg_2427 or peg_3391 or peg_2371 or peg_488 or peg_5758 or peg_4439 or peg_1416 | -
(S)-3-Hydroxybutanoyl-CoA:NAD+ oxidoreductase | (S)-3-Hydroxybutyryl-CoA + NAD <=> H+ + Acetoacetyl-CoA + NADH | cytosol | 1.1.1.211, 1.1.1.35 | peg_2372 or peg_5761 or peg_4070 | -
(S)-3-Hydroxybutanoyl-CoA 3-epimerase | (S)-3-Hydroxybutyryl-CoA <=> (R)-3-Hydroxybutanoyl-CoA | cytosol | 5.1.2.3 | peg_5761 or peg_4070 | -
Butanoyl-CoA:oxygen 2-oxidoreductase | FAD + Butyryl-CoA <=> FADH2 + Crotonyl-CoA | cytosol | 1.3.3.6, 1.3.8.1, 1.3.99.- | peg_911 | -
(S)-3-Hydroxybutanoyl-CoA hydro-lyase | (S)-3-Hydroxybutyryl-CoA <=> H2O + Crotonyl-CoA | cytosol | 4.2.1.-, 4.2.1.17, 4.2.1.55 | peg_2372 or peg_4766 or peg_5761 or peg_3096 or peg_924 or peg_2370 or peg_4070 | -

Subsystem: Fatty Acid Degradation